One subsystem of Lreu_ra_me (Lactobacillus_reuteri_MM41A_GEM), a genome-scale metabolic model of Limosilactobacillus reuteri: 3 reactions and 2 genes.

1. formate--tetrahydrofolate ligase;formate:tetrahydrofolate ligase;formyltetrahydrofolate synthetase;formate:tetrahydropteroylpolyglutamate ligase;formate-tetrahydrofolate ligase
   ATP + formate + H4PteGlun <-> ADP + FORMYL-THF-GLU-N + phosphate  (unknownCompartment1)
   Genes: MBLCLPDI_00137

2. methenyl tetrahydrofolate cyclohydrolase;methenyltetrahydrofolate cyclohydrolase;5,10-methenyltetrahydrofolate 5-hydrolase (decyclizing);5,10-methenyl-tetrahydropteroyl-[gamma-Glu] 5-hydrolase (decyclizing)
   5-10-METHENYL-THF-GLU-N + H2O <-> FORMYL-THF-GLU-N + H+  (unknownCompartment1)
   Genes: MBLCLPDI_01316

3. NADP-dependent methylene tetrahydrofolate dehydrogenase;NADP+-dependent methylenetetrahydrofolate dehydrogenase;NADP-dependent methylenetetrahydrofolate dehydrogenase;5,10-methylenetetrahydrofolate:NADP+ oxidoreductase
   (-)CH2H4folate + NADP+ <-> 5-10-METHENYL-THF-GLU-N + NADPH  (unknownCompartment1)
   Genes: MBLCLPDI_01316

Genes: MBLCLPDI_00137, MBLCLPDI_01316

Subsystem: formate assimilation into 5,10-methylenetetrahydrofolate